483.52 (emmamglass/PATHGENN): Valine, leucine and isoleucine degradation
Organism: Neisseria cinerea
12 reactions and 6 genes.
The model file names no subsystems; reactions are grouped by the subsystem or pathway that their identifiers have in BiGG, VMH, KEGG or MetaCyc, so a group may be only a fragment of its pathway.
The model names genes by KEGG entries, such as ncz:NCTC10294_00051. These are probably homologs, not this organism's own genes.

1. Valine Transaminase (rxn38055_c), EC 2.6.1.42, 2.6.1.6
   2-Oxoglutarate + L-Valine <=> L-Glutamate + 3-Methyl-2-oxobutanoate  (cytosol)
   Genes: ncz:NCTC10294_00051

2. Isoleucine Transaminase (rxn38053_c), EC 2.6.1.42
   L-Isoleucine + 2-Oxoglutarate <=> 3MOP + L-Glutamate  (cytosol)
   Genes: ncz:NCTC10294_00051

3. BRANCHED-CHAINAMINOTRANSFERLEU-RXN (rxn38054_c), EC 2.6.1.42, 2.6.1.6, 2.6.1.67
   L-Leucine + 2-Oxoglutarate <=> 4MOP + L-Glutamate  (cytosol)
   Genes: ncz:NCTC10294_00051

4. 3-methyl-2-oxobutanoate dehydrogenase, 4-Methyl-2-oxopentanoate transforming (rxn35554_c), EC 1.2.4.4
   TPP + H+ + 4MOP <=> 3-Methyl-1-hydroxybutyl-TPP + CO2  (cytosol)
   Genes: sta:STHERM_c19760

5. 3-methyl-2-oxobutanoate dehydrogenase, 3-Methyl-2-oxopentanoate transforming (rxn35553_c), EC 1.2.4.4
   TPP + H+ + 3MOP <=> 2-Methyl-1-hydroxybutyl-TPP + CO2  (cytosol)
   Genes: sta:STHERM_c19760

6. 3-methyl-2-oxobutanoate dehydrogenase (rxn35549_c), EC 1.2.4.4
   TPP + H+ + 3-Methyl-2-oxobutanoate <=> CO2 + 2-Methyl-1-hydroxypropyl-TPP  (cytosol)
   Genes: sta:STHERM_c19760

7. 3-methyl-2-oxobutanoate dehydrogenase, 2-Methyl-1-hydroxypropyl-ThPP transforming (rxn35551_c), EC 1.2.4.4
   2-Methyl-1-hydroxypropyl-TPP + Lipoamide <=> TPP + S-(2-Methylpropionyl)-dihydrolipoamide  (cytosol)
   Genes: sta:STHERM_c19760

8. Isovaleryl-Coa Dehydrogenase (rxn27956_c), EC 1.3.8.4, 1.3.99.10, 1.3.99.3
   Isovaleryl-CoA + FAD <=> Dimethylacryloyl-CoA + FADH2  (cytosol)
   Genes: bfw:B5J99_17300 or sphz:E3D81_05400

9. Enoyl-Coa Hydratase, 3-Hydroxyisovaleryl-Coa Forming (rxn35541_c), EC 4.2.1.17
   H2O + Dimethylacryloyl-CoA <=> 3-Hydroxyisovaleryl-CoA  (cytosol)
   Genes: dex:HWD60_13890

10. 3-Hydroxy-2-methylpropanoate:NAD+ oxidoreductase (rxn35544_c), EC 1.1.1.31, 1.1.1.35
   (2R)-3-hydroxy-2-methylpropanoate + NAD <=> (2S)-2-methyl-3-oxopropanoate + NADH + H+  (cytosol)
   Genes: ncz:NCTC10294_01058

11. (S)-3-Hydroxyisobutyryl-CoA hydro-lyase (rxn02949_c), EC 4.2.1.17
   Methacrylyl-CoA + H2O <=> (S)-3-Hydroxyisobutyryl-CoA  (cytosol)
   Genes: dex:HWD60_13890

12. Unsaturated Acyl-Coa Hydratase (rxn37861_c), EC 4.2.1.17
   2-methyl-3-hydroxy-butyryl-CoA <=> Tiglyl-CoA + H2O  (cytosol)
   Genes: dex:HWD60_13890

Genes: ncz:NCTC10294_00051, bfw:B5J99_17300, sphz:E3D81_05400, ncz:NCTC10294_01058, sta:STHERM_c19760, dex:HWD60_13890